Result_Synechocystis_iJN678 (ankueken/SCC): Oxidative phosphorylation
Organism: Synechocystis sp. PCC 6803
16 reactions and 70 genes.

1. ATP synthase (four protons for one ATP) (periplasm), EC 3.6.3.14
   3 ADP [cytosol] + 3 Phosphate [cytosol] + 14 H+ [periplasm] → 3 ATP [cytosol] + 11 H+ [cytosol] + 3 H2O [cytosol]
   Genes: sll1322 and sll1323 and sll1324 and sll1326 and sll1325 and sll1327 and slr1329 and slr1330 and ssl2615 and sll1321

2. ATP synthetase(u), EC 3.6.3.14
   3 ADP [cytosol] + 3 Phosphate [cytosol] + 14 H+ [thylakoid lumen] → 3 ATP [cytosol] + 11 H+ [cytosol] + 3 H2O [cytosol]
   Genes: sll1322 and sll1323 and sll1324 and sll1326 and sll1325 and sll1327 and slr1329 and slr1330 and ssl2615 and sll1321

3. NADH dehydrogenase 2 (plastoquinone-8) (tilacoide), EC 1.6.99.3
   H+ [cytosol] + NADH [cytosol] + Plastoquinone [thylakoid lumen] → NAD+ [cytosol] + Plastoquinol [thylakoid lumen]
   Genes: (slr0851) or (slr1743) or (sll1484)

4. NAD(P)H dehydrogenase (plastoquinone-8 & 3 protons) (tilacoide), EC 1.6.5.3
   4 H+ [cytosol] + NADPH [cytosol] + Plastoquinone [thylakoid lumen] → NADP+ [cytosol] + 3 H+ [thylakoid lumen] + Plastoquinol [thylakoid lumen]
   Genes: (slr0331 or slr1291) and slr0844 and sll0519 and sll0223 and slr1279 and sll0522 and sll0521 and slr0261 and sll0520 and slr1281 and (slr1280 or sll8031) and slr1623 and sll1262 and sll1220 and sll1221 and sll1223

5. NAD(P)H dehydrogenase (plastoquinone-8 & 3 protons) (tilacoide), EC 1.6.5.3
   4 H+ [cytosol] + NADH [cytosol] + Plastoquinone [thylakoid lumen] → NAD+ [cytosol] + 3 H+ [thylakoid lumen] + Plastoquinol [thylakoid lumen]
   Genes: (slr0331 or slr1291) and slr0844 and sll0519 and sll0223 and slr1279 and sll0522 and sll0521 and slr0261 and sll0520 and slr1281 and (slr1280 or sll8031) and slr1623 and sll1262 and sll1220 and sll1221 and sll1223

6. inorganic diphosphatase, EC 3.6.1.1
   H2O + Diphosphate → H+ + 2 Phosphate  (cytosol)
   Genes: slr1622

7. polyphosphate kinase, EC 2.7.4.1
   ATP + Diphosphate → ADP + Inorganic triphosphate  (cytosol)
   Genes: sll0290

8. polyphosphate kinase, EC 2.7.4.1
   ADP + Inorganic triphosphate → ATP + Diphosphate  (cytosol)
   Genes: sll0290

9. succinate dehydrogenase (tilacoild), EC 1.3.99.1
   Plastoquinone [thylakoid lumen] + Succinate [cytosol] → Fumarate [cytosol] + Plastoquinol [thylakoid lumen]
   Genes: slr1233 and sll0823 and sll1625

10. cytochrome b6/f complex periplasm, EC 1.10.99.1
   2 H+ [cytosol] + 2 Plastocyanin(Cu2+) [periplasm] + Plastoquinol [periplasm] → 4 H+ [periplasm] + 2 Plastocyanin(Cu+) [periplasm] + Plastoquinone [periplasm]
   Genes: sll1317 and slr0342 and sll1182 and sll1316 and slr1185 and slr0343 and sll0199 and smr0010 and ssl3803 and smr0003 and sml0004 and sll1578 and sll1577 and sll1579 and sll1580 and ssl3093 and slr1878 and sll1051 and sll1471 and slr2051 and slr2067 and slr1986 and ssr3383 and sll0928 and slr0335 and slr1459

11. cytochrome c oxidase, synechocystis (2 protons periplasm), EC 1.9.3.1
   4 H+ [cytosol] + 2 Plastocyanin(Cu+) [periplasm] + 0.5 O2 [periplasm] → 2 H+ [periplasm] + 2 Plastocyanin(Cu2+) [periplasm] + H2O [periplasm]
   Genes: (slr1137 or slr2082) and (sll0813 or slr1136) and (slr1138 or slr2083)

12. NAD(P)H dehydrogenase (plastoquinone-8 & 3 protons) (periplasm), EC 1.6.5.3
   4 H+ [cytosol] + NADH [cytosol] + Plastoquinone [periplasm] → NAD+ [cytosol] + 3 H+ [periplasm] + Plastoquinol [periplasm]
   Genes: (slr0331 or slr1291) and slr0844 and sll0519 and sll0223 and slr1279 and sll0522 and sll0521 and slr0261 and sll0520 and slr1281 and (slr1280 or sll8031) and slr1623 and sll1262 and sll1220 and sll1221 and sll1223

13. cytochrome b6/f complex periplasm, EC 1.10.99.1
   2 H+ [cytosol] + Plastoquinol [periplasm] + 2 Ferricytochrome c6 [periplasm] → 4 H+ [periplasm] + Plastoquinone [periplasm] + 2 Ferrocytochrome c6 [periplasm]
   Genes: sll1317 and slr0342 and sll1182 and sll1316 and slr1185 and slr0343 and sll0199 and smr0010 and ssl3803 and smr0003 and sml0004 and sll1578 and sll1577 and sll1579 and sll1580 and ssl3093 and slr1878 and sll1051 and sll1471 and slr2051 and slr2067 and slr1986 and ssr3383 and sll0928 and slr0335 and slr1459

14. cytochrome c oxidase, synechocystis (2 protons), EC 1.9.3.1
   4 H+ [cytosol] + 2 Ferrocytochrome c6 [periplasm] + 0.5 O2 [periplasm] → 2 H+ [periplasm] + 2 Ferricytochrome c6 [periplasm] + H2O [periplasm]
   Genes: (slr1137 or slr2082) and (sll0813 or slr1136) and (slr1138 or slr2083)

15. NAD(P)H dehydrogenase (plastoquinone-8 & 3 protons) (periplasm), EC 1.6.5.3
   4 H+ [cytosol] + NADPH [cytosol] + Plastoquinone [periplasm] → NADP+ [cytosol] + 3 H+ [periplasm] + Plastoquinol [periplasm]
   Genes: (slr0331 or slr1291) and slr0844 and sll0519 and sll0223 and slr1279 and sll0522 and sll0521 and slr0261 and sll0520 and slr1281 and (slr1280 or sll8031) and slr1623 and sll1262 and sll1220 and sll1221 and sll1223

16. cytochrome oxidase bd (plastocianine-8  2 protons) (periplasm)
   Plastoquinol + 0.5 O2 → Plastoquinone + H2O  (periplasm)
   Genes: slr1379 and slr1380

Genes: sll1322, sll1323, sll1324, sll1326, sll1325, sll1327, slr1329, slr1330, ssl2615, sll1321, sll1317, slr0342, sll1182, sll1316, slr1185, slr0343, sll0199, smr0010, ssl3803, smr0003, sml0004, sll1578, sll1577, sll1579, sll1580, ssl3093, slr1878, sll1051, sll1471, slr2051, slr2067, slr1986, ssr3383, sll0928, slr0335, slr1459, slr1137, slr2082, sll0813, slr1136, slr1138, slr2083, slr1379, slr1380, slr0331, slr1291, slr0844, sll0519, sll0223, slr1279, sll0522, sll0521, slr0261, sll0520, slr1281, slr1280, sll8031, slr1623, sll1262, sll1220, sll1221, sll1223, slr0851, slr1743, sll1484, slr1622, sll0290, slr1233, sll0823, sll1625